Pathway: Valine, leucine and isoleucine degradation - Acinetobacter sp. LoGeW2-3
KEGG pathway acig00280
Organism: Acinetobacter sp. LoGeW2-3 (Prokaryotes > Bacteria > other Gammaproteobacteria > Acinetobacter)
The steps and any description are KEGG's general ones. This genome's genes are matched to them by orthology.
Only part of this genome's gene assignments is listed here.
Class: Metabolism > Amino acid metabolism

[Reactions]
L-Leucine <=> 4-Methyl-2-oxopentanoate. L-Leucine + 2-Oxoglutarate <=> 4-Methyl-2-oxopentanoate + L-Glutamate (R01090, EC 2.6.1.42). Catalysed by branched-chain amino acid aminotransferase: BS636_02850.
Enzyme N6-(dihydrolipoyl)lysine => Enzyme N6-(lipoyl)lysine. Enzyme N6-(dihydrolipoyl)lysine + NAD+ <=> Enzyme N6-(lipoyl)lysine + NADH + H+ (R07618, EC 1.8.1.4). Catalysed by dihydrolipoyl dehydrogenase: lpdA (BS636_00760), BS636_02785.
2-Methylbut-2-enoyl-CoA => (2S,3S)-3-Hydroxy-2-methylbutanoyl-CoA. (2S,3S)-3-Hydroxy-2-methylbutanoyl-CoA <=> 2-Methylbut-2-enoyl-CoA + H2O (R04204, EC 4.2.1.17). Catalysed by enoyl-CoA hydratase: BS636_15750; 3-hydroxyacyl-CoA dehydrogenase / enoyl-CoA hydratase / 3-hydroxybutyryl-CoA epimerase: BS636_08215; 3-hydroxyacyl-CoA dehydrogenase / enoyl-CoA hydratase / 3-hydroxybutyryl-CoA epimerase / enoyl-CoA isomerase: BS636_04225.
(2S,3S)-3-Hydroxy-2-methylbutanoyl-CoA <=> 2-Methylacetoacetyl-CoA. (2S,3S)-3-Hydroxy-2-methylbutanoyl-CoA + NAD+ <=> 2-Methylacetoacetyl-CoA + NADH + H+ (R04203, EC 1.1.1.35). Catalysed by 3-hydroxyacyl-CoA dehydrogenase / enoyl-CoA hydratase / 3-hydroxybutyryl-CoA epimerase: BS636_08215; 3-hydroxyacyl-CoA dehydrogenase / enoyl-CoA hydratase / 3-hydroxybutyryl-CoA epimerase / enoyl-CoA isomerase: BS636_04225.
2-Methylacetoacetyl-CoA => Propanoyl-CoA + Acetyl-CoA. Propanoyl-CoA + Acetyl-CoA <=> CoA + 2-Methylacetoacetyl-CoA (R00927, EC 2.3.1.16). Catalysed by acetyl-CoA acyltransferase: BS636_04230.
Acetyl-CoA <=> Acetoacetyl-CoA. 2 Acetyl-CoA <=> CoA + Acetoacetyl-CoA (R00238, EC 2.3.1.16). Catalysed by acetyl-CoA acyltransferase: BS636_04230.
2-Methylprop-2-enoyl-CoA => (S)-3-Hydroxyisobutyryl-CoA. 2-Methylprop-2-enoyl-CoA + H2O <=> (S)-3-Hydroxyisobutyryl-CoA (R04224, EC 4.2.1.17). Catalysed by enoyl-CoA hydratase: BS636_15750; 3-hydroxyacyl-CoA dehydrogenase / enoyl-CoA hydratase / 3-hydroxybutyryl-CoA epimerase: BS636_08215; 3-hydroxyacyl-CoA dehydrogenase / enoyl-CoA hydratase / 3-hydroxybutyryl-CoA epimerase / enoyl-CoA isomerase: BS636_04225.
3-Methylcrotonyl-CoA <=> 3-Hydroxyisovaleryl-CoA. 3-Hydroxyisovaleryl-CoA <=> 3-Methylcrotonyl-CoA + H2O (R04137, EC 4.2.1.17). Catalysed by enoyl-CoA hydratase: BS636_15750; 3-hydroxyacyl-CoA dehydrogenase / enoyl-CoA hydratase / 3-hydroxybutyryl-CoA epimerase: BS636_08215; 3-hydroxyacyl-CoA dehydrogenase / enoyl-CoA hydratase / 3-hydroxybutyryl-CoA epimerase / enoyl-CoA isomerase: BS636_04225.
L-Valine <=> 3-Methyl-2-oxobutanoic acid. L-Valine + 2-Oxoglutarate <=> 3-Methyl-2-oxobutanoic acid + L-Glutamate (R01214, EC 2.6.1.42). Catalysed by branched-chain amino acid aminotransferase: BS636_02850.
L-Isoleucine <=> (S)-3-Methyl-2-oxopentanoic acid. L-Isoleucine + 2-Oxoglutarate <=> (S)-3-Methyl-2-oxopentanoic acid + L-Glutamate (R02199, EC 2.6.1.42). Catalysed by branched-chain amino acid aminotransferase: BS636_02850.
